1841868.3 (emmamglass/ProbioticsAndWomensHealth): Valine, leucine and isoleucine biosynthesis
Organism: Provencibacterium massiliense
17 reactions and 16 genes.
The model file names no subsystems; reactions are grouped by the subsystem or pathway that their identifiers have in BiGG, VMH, KEGG or MetaCyc, so a group may be only a fragment of its pathway.
Gene identifiers with a prefix, such as cah:CAETHG_3000, appear to be sequence matches in KEGG and can belong to other species.

1. (R)-2-Methylmalate Hydro-Lyase (rxn32196_c), EC 4.2.1.35
   D-Citramalate ⇌ H2O + Citraconate  (cytosol)
   Genes: cah:CAETHG_3000 or slp:Slip_2157

2. 2-methylmaleate hydratase (rxn33387_c)
   Citraconate + H2O ⇌ D-erythro-3-Methylmalate  (cytosol)
   Genes: cah:CAETHG_3000 or slp:Slip_2157

3. (2R,3S)-3-methylmalate:NAD+ oxidoreductase (rxn32091_c), EC 1.1.1.85
   NAD + D-erythro-3-Methylmalate → NADH + CO2 + 2-Oxobutyrate  (cytosol)
   Genes: css:Cst_c13830

4. Acetolactate Synthase (rxn27667_c), EC 2.2.1.6
   Pyruvate + H+ + 2-Oxobutyrate ⇌ CO2 + 2-Aceto-2-hydroxybutanoate  (cytosol)
   Genes: rbp:B6259_01630 or rbp:B6259_01625 or esr:ES1_09860 or esr:ES1_09870 or ctyk:CTK_C16450

5. (S)-2-Aceto-2-hydroxybutanoate:NADP+ oxidoreductase (isomerizing) (rxn32798_c), EC 1.1.1.86, 5.4.99.3
   2-Aceto-2-hydroxybutanoate ⇌ (R)-3-Hydroxy-3-methyl-2-oxopentanoate  (cytosol)
   Genes: esr:ES1_09850

6. (R)-2,3-Dihydroxy-3-methylpentanoate:NADP+ oxidoreductase (rxn31982_c), EC 1.1.1.86
   NADP + 2,3-Dihydroxy-3-methylvalerate ⇌ NADPH + H+ + (R)-3-Hydroxy-3-methyl-2-oxopentanoate  (cytosol)
   Genes: esr:ES1_09850

7. Isopropylmalate Isomerase (rxn33015_c), EC 4.2.1.33
   3-Isopropylmalate ⇌ H2O + 2-Isopropylmaleate  (cytosol)
   Genes: cah:CAETHG_3000 or slp:Slip_2157

8. Isopropylmalate Isomerase (rxn27543_c), EC 4.2.1.33
   2-Isopropylmalate ⇌ 2-Isopropylmaleate + H2O  (cytosol)
   Genes: cah:CAETHG_3000 or slp:Slip_2157

9. (S)-2-acetolactate pyruvate-lyase (carboxylating) (rxn30334_c), EC 2.2.1.6, 4.1.3.18
   2 Pyruvate + H+ → CO2 + (2S)-2-hydroxy-2-methyl-3-oxobutanoate  (cytosol)
   Genes: rbp:B6259_01630 or rbp:B6259_01625 or esr:ES1_09860 or esr:ES1_09870 or ctyk:CTK_C16450

10. (R)-2,3-Dihydroxy-3-methylbutanoate:NADP+ oxidoreductase (isomerizing) (rxn35351_c), EC 1.1.1.86
   NADPH + H+ + (2S)-2-hydroxy-2-methyl-3-oxobutanoate ⇌ NADP + (2R)-2,3-dihydroxy-3-methylbutanoate  (cytosol)
   Genes: esr:ES1_09850

11. (R)-2,3-Dihydroxy-3-methylbutanoate hydro-lyase (rxn35527_c), EC 4.2.1.9
   (2R)-2,3-dihydroxy-3-methylbutanoate → H2O + 3-Methyl-2-oxobutanoate  (cytosol)
   Genes: ruj:E5Z56_03605 or sted:SPTER_03010

12. 2-Isopropylmalate Synthase (rxn30151_c), EC 2.3.3.13, 4.1.3.12
   3-Methyl-2-oxobutanoate + H2O + Acetyl-CoA → CoA + 2-Isopropylmalate + H+  (cytosol)
   Genes: ddh:Desde_0931 or ccel:CCDG5_1638 or rim:ROI_02210 or cdy:F3K33_10860

13. Valine--Pyruvate Aminotransferase (rxn29946_c), EC 2.6.1.66
   L-Valine + Pyruvate ⇌ L-Alanine + 3-Methyl-2-oxobutanoate  (cytosol)
   Genes: lrn:CMV25_06685

14. (S)-2-Acetolactate methylmutase (rxn32500_c), EC 1.1.1.86, 5.4.99.3
   (2S)-2-hydroxy-2-methyl-3-oxobutanoate ⇌ 2-Oxo-3-hydroxyisovalerate  (cytosol)
   Genes: esr:ES1_09850

15. (R)-2,3-Dihydroxy-3-methylbutanoate:NADP+ oxidoreductase (rxn31783_c), EC 1.1.1.86
   NADP + 2,3-Dihydroxy-isovalerate ⇌ NADPH + H+ + 2-Oxo-3-hydroxyisovalerate  (cytosol)
   Genes: esr:ES1_09850

16. Dihydroxy-Acid Dehydratase (rxn27818_c), EC 4.2.1.9
   2,3-Dihydroxy-3-methylvalerate → 3MOP + H2O  (cytosol)
   Genes: ruj:E5Z56_03605 or sted:SPTER_03010

17. (2R,3S)-3-isopropylmalate:NAD+ oxidoreductase (rxn37956_c), EC 1.1.1.85
   NAD + 3-Isopropylmalate ⇌ 2-isopropyl-3-oxosuccinate + NADH + H+  (cytosol)
   Genes: css:Cst_c13830